Generic genome-scale metabolic model of Homo sapiens (jyryu3161/troppo): Acylglycerides metabolism
Organism: Homo sapiens
17 reactions and 35 genes.

1. HMR_0449, EC 1.1.5.3
   FAD + sn-glycerol-3-phosphate → DHAP + FADH2  (mitochondria)
   Genes: GPD2
   Evidence: PMID 7821823, 8687421, 8163052
   KEGG R00848; MetaNetX MNXR99875

2. HMR_0668, EC 3.1.1.3
   1,2-diacylglycerol-LD-PI pool + H2O → 1-acylglycerol-LD-PI pool + H+ + fatty acid pool  (cytosol)
   Genes: PNPLA4 or LIPE or PNPLA3 or LIPG or AADAC or DAGLA or DAGLB or LIPC or CEL or PNLIP or PNPLA2 or LIPF or PNLIPRP1 or PNLIPRP3 or PNLIPRP2
   Evidence: PMID 11812220, 15224187
   KEGG R02687

3. HMR_0683, EC 3.1.1.23
   1-acylglycerol-LD-PI pool + H2O → glycerol + H+ + fatty acid pool  (cytosol)
   Genes: MGLL or ABHD12 or ABHD6
   Evidence: PMID 15272052, 8526865, 889853, 9341166
   KEGG R01351

4. HMR_0669, EC 3.1.1.3
   1,2-diacylglycerol-LD-PC pool + H2O → 1-acylglycerol-LD-PC pool + H+ + fatty acid pool  (cytosol)
   Genes: PNPLA4 or LIPE or PNPLA3 or LIPG or AADAC or DAGLA or DAGLB or LIPC or CEL or PNLIP or PNPLA2 or LIPF or PNLIPRP1 or PNLIPRP3 or PNLIPRP2
   Evidence: PMID 11812220, 15224187
   KEGG R02687

5. HMR_0680, EC 3.1.1.23
   1-acylglycerol-LD-PC pool + H2O → glycerol + H+ + fatty acid pool  (cytosol)
   Genes: MGLL or ABHD12 or ABHD6
   Evidence: PMID 15272052, 8526865, 889853, 9341166
   KEGG R01351

6. HMR_0670, EC 3.1.1.3
   1,2-diacylglycerol-LD-PE pool + H2O → 1-acylglycerol-LD-PE pool + H+ + fatty acid pool  (cytosol)
   Genes: PNPLA4 or LIPE or PNPLA3 or LIPG or AADAC or DAGLA or DAGLB or LIPC or CEL or PNLIP or PNPLA2 or LIPF or PNLIPRP1 or PNLIPRP3 or PNLIPRP2
   Evidence: PMID 11812220, 15224187
   KEGG R02687

7. HMR_0681, EC 3.1.1.23
   1-acylglycerol-LD-PE pool + H2O → glycerol + H+ + fatty acid pool  (cytosol)
   Genes: MGLL or ABHD12 or ABHD6
   Evidence: PMID 15272052, 8526865, 889853, 9341166
   KEGG R01351

8. HMR_0671, EC 3.1.1.3
   1,2-diacylglycerol-LD-PS pool + H2O → 1-acylglycerol-LD-PS pool + H+ + fatty acid pool  (cytosol)
   Genes: PNPLA4 or LIPE or PNPLA3 or LIPG or AADAC or DAGLA or DAGLB or LIPC or CEL or PNLIP or PNPLA2 or LIPF or PNLIPRP1 or PNLIPRP3 or PNLIPRP2
   Evidence: PMID 11812220, 15224187
   KEGG R02687

9. HMR_0682, EC 3.1.1.23
   1-acylglycerol-LD-PS pool + H2O → glycerol + H+ + fatty acid pool  (cytosol)
   Genes: MGLL or ABHD12 or ABHD6
   Evidence: PMID 15272052, 8526865, 889853, 9341166
   KEGG R01351

10. Triacylglycerol Lipase, EC 3.1.1.3
   1,2-diacylglycerol-LD-SM pool + H2O → 1-acylglycerol-LD-SM pool + H+ + fatty acid pool  (cytosol)
   Genes: PNPLA4 or LIPE or PNPLA3 or LIPG or AADAC or DAGLA or DAGLB or LIPC or CEL or PNLIP or PNPLA2 or LIPF or PNLIPRP1 or PNLIPRP3 or PNLIPRP2
   Evidence: PMID 11812220, 15224187
   KEGG R02687

11. HMR_0684, EC 3.1.1.23
   1-acylglycerol-LD-SM pool + H2O → glycerol + H+ + fatty acid pool  (cytosol)
   Genes: MGLL or ABHD12 or ABHD6
   Evidence: PMID 15272052, 8526865, 889853, 9341166
   KEGG R01351

12. HMR_7588, EC 2.3.1.42
   DHAP + acyl-CoA pool → acylglycerone-phosphate + CoA  (cytosol)
   Genes: GNPAT
   KEGG R01013; MetaNetX MNXR97362

13. HMR_0604, EC 2.7.1.107
   1,2-diacylglycerol-LD-TAG pool + ATP → ADP + H+ + phosphatidate-LD-TAG pool  (cytosol)
   Genes: DGKG or DGKA or DGKD or DGKH or DGKB or DGKQ or DGKZ or DGKE or DGKI or DGKK
   KEGG R02240

14. HMR_0605, EC 2.3.1.20, 2.3.1.22
   1,2-diacylglycerol-LD-TAG pool + acyl-CoA pool → CoA + TAG-LD pool  (cytosol)
   Genes: DGAT2 or MOGAT3 or MOGAT1 or MOGAT2 or DGAT1
   Evidence: PMID 9789033
   KEGG R02251

15. HMR_0665, EC 3.1.1.3
   H2O + TAG-LD pool → 1,2-diacylglycerol-LD-TAG pool + H+ + fatty acid pool  (cytosol)
   Genes: PNPLA4 or LIPE or PNPLA3 or LIPG or AADAC or DAGLA or DAGLB or LIPC or CEL or PNLIP or PNPLA2 or LIPF or PNLIPRP1 or PNLIPRP3 or PNLIPRP2
   Evidence: PMID 11812220, 15224187
   KEGG R02250

16. HMR_0667, EC 3.1.1.3
   1,2-diacylglycerol-LD-TAG pool + H2O → 1-acylglycerol-LD-TG1 pool + H+ + fatty acid pool  (cytosol)
   Genes: PNPLA4 or LIPE or PNPLA3 or LIPG or AADAC or DAGLA or DAGLB or LIPC or CEL or PNLIP or PNPLA2 or LIPF or PNLIPRP1 or PNLIPRP3 or PNLIPRP2
   Evidence: PMID 11812220, 15224187
   KEGG R02687

17. HMR_0679, EC 3.1.1.23
   1-acylglycerol-LD-TG1 pool + H2O → glycerol + H+ + fatty acid pool  (cytosol)
   Genes: MGLL or ABHD12 or ABHD6
   Evidence: PMID 15272052, 8526865, 889853, 9341166
   KEGG R01351